A KEGG organism pathway
Organism: Bacillus sp. NSP9.1 (Prokaryotes > Bacteria > Bacilli > Bacillus)
Derived from the reference map by orthology, which does not show that the pathway is active here.
Only part of this genome's gene assignments is listed here.

[Reactions]
- Oxaloacetate + Propanoyl-CoA <=> 2-Methylcitrate. 2-Methylcitrate + CoA <=> Propanoyl-CoA + Oxaloacetate + H2O (R00931, EC 2.3.3.5). Catalysed by 2-methylcitrate synthase: citZ (M654_017855).
- (2S,3R)-3-Hydroxybutane-1,2,3-tricarboxylate <=> Succinate. (2S,3R)-3-Hydroxybutane-1,2,3-tricarboxylate <=> Pyruvate + Succinate (R00409, EC 4.1.3.30). Catalysed by isocitrate/methylisocitrate lyase: aceA (M654_001400).
- Propanoyl phosphate <=> Propanoyl-CoA. Propanoyl-CoA + Orthophosphate <=> Propanoyl phosphate + CoA (R00921, EC 2.3.1.8). Catalysed by phosphate acetyltransferase: pta (M654_002395).
- Enzyme N6-(dihydrolipoyl)lysine => Enzyme N6-(lipoyl)lysine. Enzyme N6-(dihydrolipoyl)lysine + NAD+ <=> Enzyme N6-(lipoyl)lysine + NADH + H+ (R07618, EC 1.8.1.4). Catalysed by dihydrolipoyl dehydrogenase: lpdA (M654_010245), lpdA (M654_015465).
- Acetyl-CoA => Malonyl-CoA. ATP + Acetyl-CoA + HCO3- <=> ADP + Orthophosphate + Malonyl-CoA (R00742, EC 6.4.1.2). Catalysed by acetyl-CoA carboxylase, biotin carboxylase subunit: accC (M654_015575); acetyl-CoA carboxylase carboxyl transferase subunit beta: accD (M654_017890).
- Succinate <=> Succinyl-CoA. ATP + Succinate + CoA <=> ADP + Orthophosphate + Succinyl-CoA (R00405, EC 6.2.1.5). Catalysed by succinyl-CoA synthetase alpha subunit: sucD (M654_010990); succinyl-CoA synthetase beta subunit: sucC (M654_010985).
- 2-Hydroxybutanoic acid <=> 2-Oxobutanoate. 2-Hydroxybutanoic acid + NAD+ <=> 2-Oxobutanoate + NADH + H+ (R01000, EC 1.1.1.27). Catalysed by L-lactate dehydrogenase: M654_021795.

Name of this pathway: Propanoate metabolism - Bacillus sp. NSP9.1
KEGG pathway banp00640
Class: Metabolism > Carbohydrate metabolism
